Oxidative Phosphorylation in an organism or community that the file does not name
Subsystem of SRR9222033.asm1 (Gibbons-Lab/2021_microbiome_course_data), a genome-scale metabolic model of an organism or community that the file does not name. It holds 35 reactions and 43 genes.
The model file names no subsystems; reactions are grouped by the subsystem or pathway that their identifiers have in BiGG, VMH, KEGG or MetaCyc, so a group may be only a fragment of its pathway.

1. ATP synthase (four protons for one ATP) (periplasm) (ATPS4rpp), EC 3.6.3.14
   ADP [cytosol] + 4 H+ [periplasm] + Phosphate [cytosol] <=> ATP [cytosol] + H2O [cytosol] + 3 H+ [cytosol]
   Genes: k141_58_29 and k141_58_32 and k141_58_33 and k141_58_34
   MetaNetX MNXR96136

2. Calcium transport via ABC system (CA2abc), EC 3.6.3.8
   ATP [cytosol] + Calcium [extracellular space] + H2O [cytosol] => ADP [cytosol] + Calcium [cytosol] + H+ [cytosol] + Phosphate [cytosol]
   Genes: k141_68_21 or k141_93_7
   Rhea 18105, 18106; MetaNetX MNXR96434

3. Cytochrome oxidase bd (ubiquinol-8: 2 protons) (CYTBD)
   2 H+ [cytosol] + 0.5 O2 [cytosol] + Ubiquinol-8 [cytosol] => H2O [cytosol] + 2 H+ [extracellular space] + Ubiquinone-8 [cytosol]
   Genes: k141_166_3
   MetaNetX MNXR97031

4. Cytochrome c oxidase aa3  2 protons1 electron    periplasm (CYTCAA3pp)
   2 Ferrocytochrome c C42H53FeN8O6S2 [cytosol] + 2 H+ [cytosol] + 0.5 O2 [cytosol] => 2 Ferricytochrome c C42H52FeN8O6S2 [cytosol] + H2O [cytosol] + 2 H+ [periplasm]

5. Formate dehydrogenase (quinone-8) (periplasm) (FDH4pp)
   Formate [periplasm] + 2 H+ [cytosol] + Ubiquinone-8 [cytosol] => CO2 [periplasm] + H+ [periplasm] + Ubiquinol-8 [cytosol]
   Genes: k141_81_8
   Rhea 29075, 29076; MetaNetX MNXR99478

6. Formate dehydrogenase (quinone-8) (periplasm) (FDH4pp_1), EC 1.2.2.1
   Formate [periplasm] + 2 H+ [cytosol] + Ubiquinone-8 [cytosol] => CO2 [cytosol] + H+ [periplasm] + Ubiquinol-8 [cytosol]
   Genes: k141_81_8
   MetaNetX MNXR99479

7. Glycerol-3-phosphate dehydrogenase (ubiquinone-8) (G3PD5)
   Glycerol 3-phosphate + Ubiquinone-8 => Dihydroxyacetone phosphate + Ubiquinol-8  (cytosol)
   Genes: k141_179_181
   Rhea 28751, 28752; MetaNetX MNXR99880

8. Glycerol-3-phosphate dehydrogenase (demethylmenaquinone-8) (G3PD7), EC 1.1.99.5
   2-Demethylmenaquinone 8 + Glycerol 3-phosphate => 2-Demethylmenaquinol 8 + Dihydroxyacetone phosphate  (cytosol)
   Genes: k141_179_181
   MetaNetX MNXR99882

9. Hydrogenase (ubiquinone-8: 2 protons) (periplasm) (HYD1pp)
   Hydrogen [cytosol] + 2 H+ [cytosol] + Ubiquinone-8 [cytosol] => 2 H+ [periplasm] + Ubiquinol-8 [cytosol]
   Genes: (k141_156_102 and k141_156_350) or (k141_156_102 and k141_156_97) or (k141_156_345 and k141_156_350) or (k141_156_101 and k141_156_102 and k141_156_97)
   Rhea 29059, 29060; MetaNetX MNXR100753

10. D-lactate dehydrogenase (LDH_D2)
   D-Lactate + Ubiquinone-8 => Pyruvate + Ubiquinol-8  (cytosol)
   Genes: k141_102_164
   Rhea 29079, 29080; MetaNetX MNXR101039

11. L-Lactate dehydrogenase (ubiquinone) (L_LACD2), EC 1.1.2.3
   L-Lactate + Ubiquinone-8 => Pyruvate + Ubiquinol-8  (cytosol)
   Genes: k141_179_158
   MetaNetX MNXR101273

12. NADH dehydrogenase (ubiquinone-8 & 3 protons) (periplasm) (NADH16pp), EC 1.6.5.3
   4 H+ [cytosol] + NADH [cytosol] + Ubiquinone-8 [cytosol] => 3 H+ [periplasm] + NAD+ [cytosol] + Ubiquinol-8 [cytosol]
   Genes: (k141_139_40 and k141_139_43 and k141_58_114) or (k141_139_40 and k141_156_347 and k141_58_114) or (k141_139_40 and k141_156_100 and k141_156_345 and k141_58_114) or (k141_139_43 and k141_156_100 and k141_156_345 and k141_58_114) or (k141_156_100 and k141_156_346 and k141_156_350 and k141_58_114) or (k141_139_40 and k141_156_100 and k141_156_102 and k141_156_346 and k141_58_114) or (k141_139_43 and k141_156_100 and k141_156_345 and k141_156_346 and k141_58_114) or (k141_156_100 and k141_156_101 and k141_156_345 and k141_156_350 and k141_58_114) or (k141_156_100 and k141_156_102 and k141_156_346 and k141_156_350 and k141_58_114)
   MetaNetX MNXR101864

13. NADH dehydrogenase (demethylmenaquinone-8 & 3 protons) (periplasm) (NADH18pp), EC 1.6.5.3
   2-Demethylmenaquinone 8 [cytosol] + 4 H+ [cytosol] + NADH [cytosol] => 2-Demethylmenaquinol 8 [cytosol] + 3 H+ [periplasm] + NAD+ [cytosol]
   Genes: (k141_139_40 and k141_156_347 and k141_58_114) or (k141_139_40 and k141_156_100 and k141_156_345 and k141_58_114) or (k141_139_43 and k141_156_100 and k141_156_345 and k141_58_114) or (k141_156_100 and k141_156_346 and k141_156_350 and k141_58_114) or (k141_139_40 and k141_156_100 and k141_156_102 and k141_156_346 and k141_58_114) or (k141_139_43 and k141_156_100 and k141_156_345 and k141_156_346 and k141_58_114) or (k141_156_100 and k141_156_101 and k141_156_345 and k141_156_350 and k141_58_114) or (k141_156_100 and k141_156_102 and k141_156_346 and k141_156_350 and k141_58_114)
   MetaNetX MNXR101866

14. NADH dehydrogenase (ubiquinone-8 ) (NADH5)
   H+ + NADH + Ubiquinone-8 => NAD+ + Ubiquinol-8  (cytosol)
   Genes: k141_139_40 or (k141_139_40 and k141_156_345 and k141_156_350 and k141_58_111 and k141_58_114) or (k141_139_40 and k141_151_5 and k141_156_345 and k141_156_350 and k141_58_111 and k141_58_114)
   Rhea 29107, 29108; MetaNetX MNXR101872

15. NADH dehydrogenase (demethylmenaquinone-8 & 0 protons) (NADH9)
   2-Demethylmenaquinone 8 + H+ + NADH => 2-Demethylmenaquinol 8 + NAD+  (cytosol)
   Genes: (k141_139_40 and k141_156_345 and k141_58_114 and k141_81_11) or (k141_139_40 and k141_156_345 and k141_156_350 and k141_58_111 and k141_58_114) or (k141_139_40 and k141_151_5 and k141_156_345 and k141_156_350 and k141_58_111 and k141_58_114)
   Rhea 30507, 30508; MetaNetX MNXR101876

16. NAD transhydrogenase (NADTRHD), EC 1.6.1.1, 1.6.1.2, 1.6.1.3
   NAD+ + NADPH => NADH + NADP+  (cytosol)
   Genes: k141_179_54
   Rhea 11692, 11693; KEGG R00112; MetaNetX MNXR101898

17. Polyphosphate kinase (PPK)
   ATP + Phosphate => ADP + Diphosphate  (cytosol)
   Genes: k141_102_304 or k141_89_6

18. Polyphosphate kinase (PPK2)
   ATP + Diphosphate => ADP + Inorganic triphosphate  (cytosol)
   Genes: k141_102_304 or k141_89_6

19. Quinol monooxygenase (Ubiquinol-8) (QMO2)
   2 O2 + Ubiquinol-8 => 2 H+ + 2 Superoxide anion + Ubiquinone-8  (cytosol)
   Rhea 29175, 29176; MetaNetX MNXR103392

20. Succinate dehyrdogenase (SUCD4)
   FADH2 + Ubiquinone-8 => FAD + Ubiquinol-8  (cytosol)
   Genes: k141_171_362
   MetaNetX MNXR104630

21. Thioredoxin reductase (NADPH) (TRDR), EC 1.6.4.5, 1.8.1.9
   H+ + NADPH + Oxidized thioredoxin => NADP+ + Reduced thioredoxin  (cytosol)
   Genes: k141_102_261 or k141_102_262 or k141_154_3 or k141_173_3 or k141_75_105 or k141_78_38 or (k141_102_261 and k141_102_262) or (k141_102_261 and k141_173_3) or (k141_102_262 and k141_154_3) or (k141_154_3 and k141_173_3)
   KEGG R02016; MetaNetX MNXR104766

22. Crotonobetainyl-CoA: carnitine CoA transferase (CRNCBCT), EC 2.8.3.21
   L-Carnitine + Crotonobetainyl-CoA <=> L-Carnitinyl-CoA + Crotonobetaine  (cytosol)
   Genes: k141_57_20
   Rhea 28526, 28527; KEGG R10643; MetaNetX MNXR96899

23. Carnityl-CoA dehydratse (CRNCDH), EC 4.2.1.149
   L-Carnitinyl-CoA <=> Crotonobetainyl-CoA + H2O  (cytosol)
   Genes: k141_171_117 or k141_171_616
   Rhea 28338, 28339; KEGG R10675; MetaNetX MNXR96900

24. Cytochrome oxidase bd (menaquinol-8: 2 protons) (periplasm) (CYTBD2pp)
   2 H+ [cytosol] + Menaquinol 8 [cytosol] + 0.5 O2 [cytosol] => H2O [cytosol] + 2 H+ [periplasm] + Menaquinone 8 [cytosol]
   Genes: k141_43_25 and k141_43_26
   MetaNetX MNXR97032

25. Formate Dehydrogenase (menaquinone-8) (periplasm) (FDH5pp)
   Formate [periplasm] + 2 H+ [cytosol] + Menaquinone 8 [cytosol] => CO2 [periplasm] + H+ [periplasm] + Menaquinol 8 [cytosol]
   Genes: k141_81_8
   MetaNetX MNXR99480

26. Nitrate reductase (Menaquinol-8) (NO3R2)
   2 H+ [cytosol] + Menaquinol 8 [cytosol] + Nitrate [cytosol] => H2O [cytosol] + 2 H+ [extracellular space] + Menaquinone 8 [cytosol] + Nitrite [cytosol]
   Genes: k141_81_8
   Rhea 29139, 29140; MetaNetX MNXR101988

27. Formate Dehydrogenase (menaquinone-8) (periplasm) (FDH5pp_1), EC 1.2.2.1
   Formate [periplasm] + 2 H+ [cytosol] + Menaquinone 8 [cytosol] => CO2 [cytosol] + H+ [periplasm] + Menaquinol 8 [cytosol]
   Genes: k141_81_8
   MetaNetX MNXR99481

28. Quinol monooxygenase (menaquinol 8) (QMO3)
   Menaquinol 8 + 2 O2 => 2 H+ + Menaquinone 8 + 2 Superoxide anion  (cytosol)
   Rhea 29183, 29184; MetaNetX MNXR103393

29. Glycerol-3-phosphate dehydrogenase (menaquinone-8) (G3PD6)
   Glycerol 3-phosphate + Menaquinone 8 => Dihydroxyacetone phosphate + Menaquinol 8  (cytosol)
   Genes: k141_179_181
   Rhea 29223, 29224; MetaNetX MNXR99881

30. Thiosulfate Dehydrogenase menaquinone 8  periplasm (TSULDHpp1)
   2 H+ [periplasm] + Menaquinol 8 [cytosol] + Thiosulfate [periplasm] => Hydrogen sulfide [periplasm] + 2 H+ [cytosol] + Menaquinone 8 [cytosol] + Sulfite [periplasm]
   Genes: k141_81_8
   MetaNetX MNXR104960

31. L-Lactate dehydrogenase (menaquinone) (L_LACD3), EC 1.1.2.3
   L-Lactate + Menaquinone 8 => Menaquinol 8 + Pyruvate  (cytosol)
   Genes: k141_179_158
   MetaNetX MNXR101275

32. NADH dehydrogenase (menaquinone-8 & 0 protons) (NADH10)
   H+ + Menaquinone 8 + NADH => Menaquinol 8 + NAD+  (cytosol)
   Genes: (k141_139_40 and k141_156_345 and k141_58_114 and k141_81_11) or (k141_139_40 and k141_156_345 and k141_156_350 and k141_58_111 and k141_58_114) or (k141_139_40 and k141_151_5 and k141_156_345 and k141_156_350 and k141_58_111 and k141_58_114)
   Rhea 29243, 29244; MetaNetX MNXR101863

33. NADH dehydrogenase (menaquinone-8 & 3 protons) (periplasm) (NADH17pp), EC 1.6.5.3
   4 H+ [cytosol] + Menaquinone 8 [cytosol] + NADH [cytosol] => 3 H+ [periplasm] + Menaquinol 8 [cytosol] + NAD+ [cytosol]
   Genes: (k141_139_40 and k141_156_347 and k141_58_114) or (k141_139_40 and k141_156_100 and k141_156_345 and k141_58_114) or (k141_139_43 and k141_156_100 and k141_156_345 and k141_58_114) or (k141_156_100 and k141_156_346 and k141_156_350 and k141_58_114) or (k141_139_40 and k141_156_100 and k141_156_102 and k141_156_346 and k141_58_114) or (k141_139_43 and k141_156_100 and k141_156_345 and k141_156_346 and k141_58_114) or (k141_156_100 and k141_156_101 and k141_156_345 and k141_156_350 and k141_58_114) or (k141_156_100 and k141_156_102 and k141_156_346 and k141_156_350 and k141_58_114)
   MetaNetX MNXR101865

34. NADPH Quinone Reductase (Menaquinone-8) (NADPHQR3)
   H+ + Menaquinone 8 + NADPH => Menaquinol 8 + NADP+  (cytosol)
   Genes: k141_171_84 and k141_81_8
   Rhea 29115, 29116; MetaNetX MNXR101892

35. Nitrite Reductase (NADH) (NTRIR2x), EC 1.7.1.15, 1.7.1.4
   5 H+ + 3 NADH + Nitrite => 2 H2O + 3 NAD+ + Ammonium  (cytosol)
   Genes: k141_126_23 or k141_169_66
   Rhea 24628, 24629; KEGG R00787; MetaNetX MNXR102062

Genes: k141_58_29, k141_58_32, k141_58_33, k141_58_34, k141_68_21, k141_93_7, k141_57_20, k141_171_117, k141_171_616, k141_166_3, k141_43_25, k141_43_26, k141_81_8, k141_179_181, k141_156_102, k141_156_350, k141_156_97, k141_156_345, k141_156_101, k141_102_164, k141_179_158, k141_139_40, k141_58_114, k141_81_11, k141_58_111, k141_151_5, k141_139_43, k141_156_347, k141_156_100, k141_156_346, k141_171_84, k141_179_54, k141_126_23, k141_169_66, k141_102_304, k141_89_6, k141_171_362, k141_102_261, k141_102_262, k141_154_3, k141_173_3, k141_75_105, k141_78_38